AGORA2 Corynebacterium ulcerans 809: Arginine and proline metabolism
Organism: Corynebacterium ulcerans 809
15 reactions and 18 genes.

- 1-Pyrroline-4-hydroxy-2-carboxylate + H2O + H+ ⇌ 2,5-Dioxopentanoate + Ammonium in the cytosol. 1-Pyrroline-4-hydroxy-2-carboxylate aminohydrolase (decyclizing) (EC 3.5.4.22), encoded by g.3796.peg.920.
- N-acetyl-L-glutamate(2-) + ATP → N-acetyl-L-gamma-glutamyl phosphate(3-) + ADP in the cytosol. acetylglutamate kinase (EC 2.7.2.8), encoded by 945711.3.1049_19.peg.
- N(2)-acetyl-L-ornithine + Carbamoyl phosphate → N-Acetyl-L-citrulline + phosphate in the cytosol. N-acetylornithine carbamoyltransferase (EC 2.1.3.9), encoded by 945711.3.peg.1052.
- N(2)-acetyl-L-ornithine + 2-Oxoglutarate ⇌ 2-acetamido-5-oxopentanoate + L-glutamate in the cytosol. acetylornithine transaminase (EC 2.6.1.11), encoded by 945711.3.1048_7.peg.
- ATP + L-glutamate → ADP + L-Glutamate 5-phosphate in the cytosol. glutamate 5-kinase (EC 2.7.2.11), encoded by 945711.3.1729.peg.
- L-Glutamate 5-phosphate + H+ + NADPH ⇌ L-Glutamate 5-semialdehyde + NADP+ + phosphate in the cytosol. Glutamate-5-semialdehyde dehydrogenase, reversible (EC 1.2.1.41), encoded by 945711.3.1725.peg.
- 2-Oxoglutarate + erythro-4-hydroxy-L-glutamate(1-) → 4-hydroxy-2-oxoglutarate(2-) + L-glutamate in the cytosol. L-Erythro-4-Hydroxyglutamate:2-Oxoglutarate Aminotransferase (EC 2.6.1.1), encoded by g.3796.peg.1680.
- gamma-glutamyl-gamma-butyraldehyde + H2O + NADP+ ⇌ gamma-glutamyl-gamma aminobutyric acid + 2 H+ + NADPH in the cytosol. gamma-glutamyl-gamma aminobutyric acid dehydrogenase (EC 1.2.1.-), encoded by g.3796.peg.1599.
- gamma-glutamyl-gamma-butyraldehyde + H2O + NAD+ ⇌ gamma-glutamyl-gamma aminobutyric acid + 2 H+ + NADH in the cytosol. Gamma-glutamyl-gamma aminobutyric acid dehydrogenase, NAD (EC 1.2.1.-), encoded by g.3796.peg.1599.
- Ornithine → Ammonium + L-proline in the cytosol. ornithine cyclodeaminase (EC 4.3.1.12), encoded by 945711.3.1737.peg.
- NADP+ + L-proline ⇌ 1-Pyrroline-5-carboxylate + 2 H+ + NADPH in the cytosol. L-ProlineNADP+ 5-oxidoreductase (EC 1.5.1.2), encoded by 945711.3.peg.327.
- NAD+ + L-proline → 1-Pyrroline-5-carboxylate + 2 H+ + NADH in the cytosol. L-ProlineNAD+ 5-Oxidoreductase (EC 1.5.1.2, 1.5.99.8), encoded by g.3796.peg.1307.
- H2O + N-succinyl-L-citrulline → L-citrulline + H+ + Succinate in the cytosol. N-succinyl-L-citrulline desuccinylase (spontaneous), no gene assigned.
- Ornithine + Succinate → H2O + N2-Succinyl-L-ornithine in the cytosol. putative succinylornthine synthesis (hypothetical reaction), no gene assigned.
- H2O + 2 H+ + Urea → CO2 + 2 Ammonium in the cytosol. urease (EC 3.5.1.5), encoded by (g.3796.peg.1164 and g.3796.peg.1320 and g.3796.peg.1468) or (g.3796.peg.1062 and g.3796.peg.1540 and g.3796.peg.1825 and g.3796.peg.1741).